One subsystem of Lactobacillus rhamnosus strain Lrh12 (Tjmoutinho/Lactobacillus), a genome-scale metabolic model of Lacticaseibacillus rhamnosus: 23 reactions and 33 genes.
The model file names no subsystems; reactions are grouped by the subsystem or pathway that their identifiers have in BiGG, VMH, KEGG or MetaCyc, so a group may be only a fragment of its pathway.

- ATP + Oxaloacetate → ADP + CO2 + Phosphoenolpyruvate in the cytosol. ATP:oxaloacetate carboxy-lyase (transphosphorylating;phosphoenolpyruvate-forming) (EC 4.1.1.49), encoded by 47715_._169_._peg_._2468.
- Oxaloacetate + ITP ⇌ CO2 + Phosphoenolpyruvate + IDP in the cytosol. ITP:oxaloacetate carboxy-lyase (adding ITP; phosphoenolpyruvate-forming) (EC 4.1.1.32), encoded by 47715_._169_._peg_._2927.
- ATP + Pyruvate ⇌ ADP + Phosphoenolpyruvate + H+ in the cytosol. ATP:pyruvate 2-O-phosphotransferase (EC 2.7.1.40), encoded by 47715_._169_._peg_._1479.
- 2-Phospho-D-glycerate ⇌ H2O + Phosphoenolpyruvate in the cytosol. 2-phospho-D-glycerate hydro-lyase (phosphoenolpyruvate-forming) (EC 4.2.1.11), encoded by 47715_._169_._peg_._177.
- H2O + Salicin-6P → beta-D-Glucose 6-phosphate + Saligenin in the cytosol. Salicin 6-phosphate glucohydrolase (EC 3.2.1.86), encoded by (47715_._169_._peg_._1358 or 47715_._169_._peg_._1454 or 47715_._169_._peg_._252 or 47715_._169_._peg_._505 or 47715_._169_._peg_._913) or (47715_._169_._peg_._1358 or 47715_._169_._peg_._1454 or 47715_._169_._peg_._252 or 47715_._169_._peg_._505 or 47715_._169_._peg_._913).
- beta-D-Glucose 6-phosphate ⇌ D-fructose-6-phosphate in the cytosol. beta-D-Glucose 6-phosphate ketol-isomerase (EC 5.3.1.9), encoded by 47715_._169_._peg_._86.
- ATP + beta-D-Glucose ⇌ ADP + H+ + beta-D-Glucose 6-phosphate in the cytosol. ATP:beta-D-glucose 6-phosphotransferase (EC 2.7.1.1, 2.7.1.2), encoded by 47715_._169_._peg_._2173.
- D-glucose-6-phosphate ⇌ beta-D-Glucose 6-phosphate in the cytosol. alpha-D-Glucose 6-phosphate ketol-isomerase (EC 5.1.3.15, 5.3.1.9), encoded by 47715_._169_._peg_._86.
- NAD + Phosphate + Glyceraldehyde3-phosphate ⇌ NADH + H+ + 1,3-Bisphospho-D-glycerate in the cytosol. D-Glyceraldehyde-3-phosphate:NAD+ oxidoreductase(phosphorylating) (EC 1.2.1.12, 1.2.1.59), encoded by 47715_._169_._peg_._180.
- ATP + 3-Phosphoglycerate ⇌ ADP + 1,3-Bisphospho-D-glycerate in the cytosol. ATP:3-phospho-D-glycerate 1-phosphotransferase (EC 2.7.2.3), encoded by 47715_._169_._peg_._179.
- H+ + 1,3-Bisphospho-D-glycerate ⇌ DPG in the cytosol. 3-phospho-D-glycerate 1,2-phosphomutase (EC 5.4.2.1, 5.4.2.4), encoded by 47715_._169_._peg_._1983.
- Oxaloacetate + GTP → CO2 + GDP + Phosphoenolpyruvate in the cytosol. GTP:oxaloacetate carboxy-lyase (adding GTP;phosphoenolpyruvate-forming) (EC 4.1.1.32), encoded by 47715_._169_._peg_._2927.
- NAD + L-Lactate ⇌ NADH + Pyruvate + H+ in the cytosol. (S)-Lactate:NAD+ oxidoreductase (EC 1.1.1.27), encoded by (47715_._169_._peg_._2737 or 47715_._169_._peg_._3031 or 47715_._169_._peg_._3056 or 47715_._169_._peg_._744) or (47715_._169_._peg_._2737 or 47715_._169_._peg_._3031 or 47715_._169_._peg_._3056 or 47715_._169_._peg_._744).
- Pyruvate + TPP + H+ → CO2 + 2-Hydroxyethyl-ThPP in the cytosol. pyruvate:thiamin diphosphate acetaldehydetransferase (decarboxylating) (EC 1.2.4.1, 2.2.1.6, 4.1.1.1), encoded by 47715_._169_._peg_._1939 or (47715_._169_._peg_._748 and 47715_._169_._peg_._749).
- Lipoamide + 2-Hydroxyethyl-ThPP ⇌ TPP + S-Acetyldihydrolipoamide in the cytosol. 2-(alpha-Hydroxyethyl)thiamine diphosphate:lipoamide (EC 1.2.4.1), encoded by 47715_._169_._peg_._748 and 47715_._169_._peg_._749.
- Acetyl-CoA + Dihydrolipoamide ⇌ CoA + S-Acetyldihydrolipoamide in the cytosol. acetyl-CoA:enzyme N6-(dihydrolipoyl)lysine S-acetyltransferase (EC 2.3.1.12), encoded by 47715_._169_._peg_._747.
- Glyceraldehyde3-phosphate ⇌ Glycerone-phosphate in the cytosol. D-glyceraldehyde-3-phosphate aldose-ketose-isomerase (EC 5.3.1.1), encoded by 47715_._169_._peg_._2638 or 47715_._169_._peg_._178.
- 2 H+ + 2 Glucose-1-phosphate ⇌ D-Glucose + alpha-D-glucose-1,6-biphosphate in the cytosol. D-Glucose-1-phosphate:D-glucose-1-phosphate 6-phosphotransferase (EC 2.7.1.41), encoded by 47715_._169_._peg_._125 or 47715_._169_._peg_._2563.
- D-Glucose ⇌ beta-D-Glucose in the cytosol. D-glucose 1-epimerase (EC 5.1.3.3), encoded by 47715_._169_._peg_._1393 or 47715_._169_._peg_._2884.
- H2O + Arbutin-6P → Quinol + beta-D-Glucose 6-phosphate in the cytosol. Arbutin 6-phosphate glucohydrolase (EC 3.2.1.86), encoded by (47715_._169_._peg_._1358 or 47715_._169_._peg_._1454 or 47715_._169_._peg_._252 or 47715_._169_._peg_._505 or 47715_._169_._peg_._913) or (47715_._169_._peg_._1358 or 47715_._169_._peg_._1454 or 47715_._169_._peg_._252 or 47715_._169_._peg_._505 or 47715_._169_._peg_._913).
- 2-Phospho-D-glycerate ⇌ 3-Phosphoglycerate in the cytosol. 2-Phospho-D-glycerate 2,3-phosphomutase (EC 5.4.2.1, 5.4.2.11, 5.4.2.12), encoded by 47715_._169_._peg_._2975 or 47715_._169_._peg_._719.
- NAD + Ethanol ⇌ NADH + H+ + Acetaldehyde in the cytosol. Ethanol:NAD+ oxidoreductase (EC 1.1.1.1, 1.1.1.71), encoded by (47715_._169_._peg_._1623 or 47715_._169_._peg_._2582) or (47715_._169_._peg_._1623 or 47715_._169_._peg_._2582).
- Glucose-1-phosphate ⇌ D-glucose-6-phosphate in the cytosol. alpha-D-Glucose 1-phosphate 1,6-phosphomutase (EC 5.4.2.2, 5.4.2.5), encoded by 47715_._169_._peg_._1618.

Genes: 47715_._169_._peg_._2468, 47715_._169_._peg_._748, 47715_._169_._peg_._749, 47715_._169_._peg_._2927, 47715_._169_._peg_._1479, 47715_._169_._peg_._1358, 47715_._169_._peg_._1454, 47715_._169_._peg_._252, 47715_._169_._peg_._505, 47715_._169_._peg_._913, 47715_._169_._peg_._180, 47715_._169_._peg_._86, 47715_._169_._peg_._2737, 47715_._169_._peg_._3031, 47715_._169_._peg_._3056, 47715_._169_._peg_._744, 47715_._169_._peg_._2638, 47715_._169_._peg_._178, 47715_._169_._peg_._747, 47715_._169_._peg_._2173, 47715_._169_._peg_._125, 47715_._169_._peg_._2563, 47715_._169_._peg_._179, 47715_._169_._peg_._2975, 47715_._169_._peg_._719, 47715_._169_._peg_._1623, 47715_._169_._peg_._2582, 47715_._169_._peg_._1939, 47715_._169_._peg_._177, 47715_._169_._peg_._1983, 47715_._169_._peg_._1618, 47715_._169_._peg_._1393, 47715_._169_._peg_._2884

Subsystem: Glycolysis / Gluconeogenesis